akk_GCF_023516715.1 (Zhangjyfree/fast-mic-manuscript): MUC-GLYCAN DEG
Organism: an organism or community that the file does not name
76 reactions and 24 genes.

- H2O + Chitobiose -> 2 N-Acetyl-D-glucosamine in the cytosol. chitobiose N-acetylglucosaminohydrolase (EC 3.2.1.52), encoded by NZ_JAMGSI010000001_1_1160 or NZ_JAMGSI010000001_1_1172 or NZ_JAMGSI010000001_1_479 or NZ_JAMGSI010000001_1_765 or NZ_JAMGSI010000001_1_766 or NZ_JAMGSI010000002_1_1042 or NZ_JAMGSI010000002_1_237 or NZ_JAMGSI010000002_1_414 or NZ_JAMGSI010000002_1_602 or NZ_JAMGSI010000002_1_712.
- H2O + Galactosylglycerol -> Glycerol + Galactose in the cytosol. Galactosylglycerol galactohydrolase (EC 3.2.1.22), encoded by NZ_JAMGSI010000001_1_123 or NZ_JAMGSI010000001_1_253 or NZ_JAMGSI010000002_1_425 or NZ_JAMGSI010000002_1_913.
- H2O + Galactinol -> Galactose + L-Inositol in the cytosol. 3-O-alpha-D-Galactosyl-1D-myo-inositol galactohydrolase (EC 3.2.1.22), encoded by NZ_JAMGSI010000001_1_123 or NZ_JAMGSI010000001_1_253 or NZ_JAMGSI010000002_1_425 or NZ_JAMGSI010000002_1_913.
- H2O + Epimelibiose -> Galactose + D-Mannose in the cytosol. Epimelibiose galactohydrolase (EC 3.2.1.22), encoded by NZ_JAMGSI010000001_1_123 or NZ_JAMGSI010000001_1_253 or NZ_JAMGSI010000002_1_425 or NZ_JAMGSI010000002_1_913.
- H2O + Lactose-6-phosphate -> Phosphate + LACT in the cytosol. glycosyl hydrolase family 35 protein (EC 3.2.1.23), encoded by NZ_JAMGSI010000001_1_476 or NZ_JAMGSI010000001_1_504 or NZ_JAMGSI010000002_1_463 or NZ_JAMGSI010000002_1_531 or NZ_JAMGSI010000002_1_832 or NZ_JAMGSI010000003_1_88.
- H2O + LACT -> D-Glucose + Galactose in the cytosol. Lactose galactohydrolase (EC 3.2.1.23), encoded by NZ_JAMGSI010000001_1_476 or NZ_JAMGSI010000001_1_504 or NZ_JAMGSI010000002_1_463 or NZ_JAMGSI010000002_1_531 or NZ_JAMGSI010000002_1_832 or NZ_JAMGSI010000003_1_88.
- H2O + LACT -> Galactose + ALPHA-D-GLUCOSE in the cytosol. Lactose galactohydrolase (EC 3.2.1.23), encoded by NZ_JAMGSI010000001_1_476 or NZ_JAMGSI010000001_1_504 or NZ_JAMGSI010000002_1_463 or NZ_JAMGSI010000002_1_531 or NZ_JAMGSI010000002_1_832 or NZ_JAMGSI010000003_1_88.
- H2O + Melibiitol -> Galactose + Sorbitol in the cytosol. Melibiitol galactohydrolase (EC 3.2.1.22), encoded by NZ_JAMGSI010000001_1_123 or NZ_JAMGSI010000001_1_253 or NZ_JAMGSI010000002_1_425 or NZ_JAMGSI010000002_1_913.
- H2O + D-Galactosyl-D-galactosyl-D-glucosyl-N-acylsphingosine -> Galactose + LacCer in the cytosol. D-Galactosyl-D-galactosyl-D-glucosyl-N-acylsphingosine (EC 3.2.1.22), encoded by NZ_JAMGSI010000001_1_123 or NZ_JAMGSI010000001_1_253 or NZ_JAMGSI010000002_1_425 or NZ_JAMGSI010000002_1_913.
- H2O + LacCer -> beta D-Galactose + Glucocerebroside in the cytosol. beta-D-Galactosyl-1,4-beta-D-glucosylceramide galactohydrolase (EC 3.2.1.23), encoded by NZ_JAMGSI010000001_1_476 or NZ_JAMGSI010000001_1_504 or NZ_JAMGSI010000002_1_463 or NZ_JAMGSI010000002_1_531 or NZ_JAMGSI010000002_1_832 or NZ_JAMGSI010000003_1_88.
- H2O + LacCer -> Galactose + Glucocerebroside in the cytosol. beta-D-Galactosyl-1,4-beta-D-glucosylceramide galactohydrolase (EC 3.2.1.23), encoded by NZ_JAMGSI010000001_1_476 or NZ_JAMGSI010000001_1_504 or NZ_JAMGSI010000002_1_463 or NZ_JAMGSI010000002_1_531 or NZ_JAMGSI010000002_1_832 or NZ_JAMGSI010000003_1_88.
- H2O + LacCer -> Glucocerebroside + alpha-D-Galactose in the cytosol. R06099 (EC 3.2.1.23), encoded by NZ_JAMGSI010000001_1_476 or NZ_JAMGSI010000001_1_504 or NZ_JAMGSI010000002_1_463 or NZ_JAMGSI010000002_1_531 or NZ_JAMGSI010000002_1_832 or NZ_JAMGSI010000003_1_88.
- H2O + Stachyose -> Galactose + Melitose in the cytosol. a-galactosidase (stachyose) (EC 3.2.1.22), encoded by NZ_JAMGSI010000001_1_123 or NZ_JAMGSI010000001_1_253 or NZ_JAMGSI010000002_1_425 or NZ_JAMGSI010000002_1_913.
- H2O + Melitose -> Sucrose + Galactose in the cytosol. Raffinose galactohydrolase (EC 3.2.1.22), encoded by NZ_JAMGSI010000001_1_123 or NZ_JAMGSI010000001_1_253 or NZ_JAMGSI010000002_1_425 or NZ_JAMGSI010000002_1_913.
- H2O + Melitose -> Sucrose + beta D-Galactose in the cytosol. Raffinose galactohydrolase (EC 3.2.1.22), encoded by NZ_JAMGSI010000001_1_123 or NZ_JAMGSI010000001_1_253 or NZ_JAMGSI010000002_1_425 or NZ_JAMGSI010000002_1_913.
- H2O + Melitose -> Sucrose + alpha-D-Galactose in the cytosol. Raffinose galactohydrolase (EC 3.2.1.22), encoded by NZ_JAMGSI010000001_1_123 or NZ_JAMGSI010000001_1_253 or NZ_JAMGSI010000002_1_425 or NZ_JAMGSI010000002_1_913.
- H2O + GM4 -> Neu5Ac + Cerebroside in the cytosol. Acylneuraminyl hydrolase (EC 3.2.1.18), encoded by NZ_JAMGSI010000001_1_1010 or NZ_JAMGSI010000002_1_460.
- H2O + Digalactosylceramide <-> Cerebroside + Galactose in the cytosol. alpha-galactosidase, putative / melibiase, putative / alpha-D-galactoside galactohydrolase, putative (EC 3.2.1.22), encoded by NZ_JAMGSI010000001_1_123 or NZ_JAMGSI010000001_1_253 or NZ_JAMGSI010000002_1_425 or NZ_JAMGSI010000002_1_913.
- H2O + DGDG <-> Galactose + MGDG in the cytosol. alpha-galactosidase, putative / melibiase, putative / alpha-D-galactoside galactohydrolase, putative (EC 3.2.1.22), encoded by NZ_JAMGSI010000001_1_123 or NZ_JAMGSI010000001_1_253 or NZ_JAMGSI010000002_1_425 or NZ_JAMGSI010000002_1_913.
- H2O + GM1 <-> Galactose + GM2 in the cytosol. glycosyl hydrolase family 35 protein (EC 3.2.1.23), encoded by NZ_JAMGSI010000001_1_476 or NZ_JAMGSI010000001_1_504 or NZ_JAMGSI010000002_1_463 or NZ_JAMGSI010000002_1_531 or NZ_JAMGSI010000002_1_832 or NZ_JAMGSI010000003_1_88.
- H2O + GM2 -> N-Acetyl-D-chondrosamine + GM3 in the cytosol. N-Acetyl-D-galactosaminyl-(N-acetylneuraminyl)-D-galactosyl-D- glucosylceramide N-acetylhexosaminohydrolase (EC 3.2.1.52), encoded by NZ_JAMGSI010000001_1_1160 or NZ_JAMGSI010000001_1_1172 or NZ_JAMGSI010000001_1_479 or NZ_JAMGSI010000001_1_765 or NZ_JAMGSI010000001_1_766 or NZ_JAMGSI010000002_1_1042 or NZ_JAMGSI010000002_1_237 or NZ_JAMGSI010000002_1_414 or NZ_JAMGSI010000002_1_602 or NZ_JAMGSI010000002_1_712.
- H2O + GM3 -> Neu5Ac + LacCer in the cytosol. rxn06394 (EC 3.2.1.18), encoded by NZ_JAMGSI010000001_1_1010 or NZ_JAMGSI010000002_1_460.
- H2O + GM3 -> LacCer + 5-acetamido-3,5-dideoxy-D-glycero-alpha-D-galacto-non-2-ulopyranosonate in the cytosol. R03491 (EC 3.2.1.18), encoded by NZ_JAMGSI010000001_1_1010 or NZ_JAMGSI010000002_1_460.
- H2O + GM3 -> LacCer + 5-acetamido-3,5-dideoxy-D-glycero-beta-D-galacto-non-2-ulopyranosonate in the cytosol. R03491 (EC 3.2.1.18), encoded by NZ_JAMGSI010000001_1_1010 or NZ_JAMGSI010000002_1_460.
- H2O + GM2 -> Neu5Ac + GA2 in the cytosol. rxn06752 (EC 3.2.1.18), encoded by NZ_JAMGSI010000001_1_1010 or NZ_JAMGSI010000002_1_460.
- H2O + GA2 -> LacCer + N-Acetyl-D-chondrosamine in the cytosol. beta-D-Galactosyl-1,4-beta-D-glucosylceramide N-acetylhexosaminohydrolase (EC 3.2.1.52), encoded by NZ_JAMGSI010000001_1_1160 or NZ_JAMGSI010000001_1_1172 or NZ_JAMGSI010000001_1_479 or NZ_JAMGSI010000001_1_765 or NZ_JAMGSI010000001_1_766 or NZ_JAMGSI010000002_1_1042 or NZ_JAMGSI010000002_1_237 or NZ_JAMGSI010000002_1_414 or NZ_JAMGSI010000002_1_602 or NZ_JAMGSI010000002_1_712.
- H2O + GA2 -> LacCer + N-Acetyl-beta-D-galactosamine in the cytosol. beta-D-Galactosyl-1,4-beta-D-glucosylceramide N-acetylhexosaminohydrolase (EC 3.2.1.52), encoded by NZ_JAMGSI010000001_1_1160 or NZ_JAMGSI010000001_1_1172 or NZ_JAMGSI010000001_1_479 or NZ_JAMGSI010000001_1_765 or NZ_JAMGSI010000001_1_766 or NZ_JAMGSI010000002_1_1042 or NZ_JAMGSI010000002_1_237 or NZ_JAMGSI010000002_1_414 or NZ_JAMGSI010000002_1_602 or NZ_JAMGSI010000002_1_712.
- H2O + GM2 -> GM3 + N-Acetyl-beta-D-galactosamine in the cytosol. N-Acetyl-D-galactosaminyl-(N-acetylneuraminyl)-D-galactosyl-D- glucosylceramide N-acetylhexosaminohydrolase (EC 3.2.1.52), encoded by NZ_JAMGSI010000001_1_1160 or NZ_JAMGSI010000001_1_1172 or NZ_JAMGSI010000001_1_479 or NZ_JAMGSI010000001_1_765 or NZ_JAMGSI010000001_1_766 or NZ_JAMGSI010000002_1_1042 or NZ_JAMGSI010000002_1_237 or NZ_JAMGSI010000002_1_414 or NZ_JAMGSI010000002_1_602 or NZ_JAMGSI010000002_1_712.
- H2O + GM2 -> GA2 + 5-acetamido-3,5-dideoxy-D-glycero-alpha-D-galacto-non-2-ulopyranosonate in the cytosol. R04634 (EC 3.2.1.18), encoded by NZ_JAMGSI010000001_1_1010 or NZ_JAMGSI010000002_1_460.
- H2O + GM2 -> GA2 + 5-acetamido-3,5-dideoxy-D-glycero-beta-D-galacto-non-2-ulopyranosonate in the cytosol. R04634 (EC 3.2.1.18), encoded by NZ_JAMGSI010000001_1_1010 or NZ_JAMGSI010000002_1_460.
- H2O + Globoside -> N-Acetyl-D-chondrosamine + Trihexosylceramide in the cytosol. Trihexosylceramide N-acetylhexosaminohydrolase (EC 3.2.1.52), encoded by NZ_JAMGSI010000001_1_1160 or NZ_JAMGSI010000001_1_1172 or NZ_JAMGSI010000001_1_479 or NZ_JAMGSI010000001_1_765 or NZ_JAMGSI010000001_1_766 or NZ_JAMGSI010000002_1_1042 or NZ_JAMGSI010000002_1_237 or NZ_JAMGSI010000002_1_414 or NZ_JAMGSI010000002_1_602 or NZ_JAMGSI010000002_1_712.
- H2O + 3-Ketolactose -> beta-D-Glucose + 3-Keto-beta-D-galactose in the cytosol. 3-Ketolactose galactohydrolase (EC 3.2.1.23), encoded by NZ_JAMGSI010000001_1_476 or NZ_JAMGSI010000001_1_504 or NZ_JAMGSI010000002_1_463 or NZ_JAMGSI010000002_1_531 or NZ_JAMGSI010000002_1_832 or NZ_JAMGSI010000003_1_88.
- H2O + GA1 -> Galactose + GA2 in the cytosol. Gal-beta1->3GalNAc-beta1->4Gal-beta1->4Glc-beta1->1'Cer galactohydrolase (EC 3.2.1.23), encoded by NZ_JAMGSI010000001_1_476 or NZ_JAMGSI010000001_1_504 or NZ_JAMGSI010000002_1_463 or NZ_JAMGSI010000002_1_531 or NZ_JAMGSI010000002_1_832 or NZ_JAMGSI010000003_1_88.
- H2O + GQ1 -> Neu5Ac + GT1b in the cytosol. Acylneuraminyl hydrolase (EC 3.2.1.18), encoded by NZ_JAMGSI010000001_1_1010 or NZ_JAMGSI010000002_1_460.
- H2O + GT1b -> Neu5Ac + GD1b in the cytosol. rxn03467 (EC 3.2.1.18), encoded by NZ_JAMGSI010000001_1_1010 or NZ_JAMGSI010000002_1_460.
- H2O + GT1b -> GD1b + 5-acetamido-3,5-dideoxy-D-glycero-alpha-D-galacto-non-2-ulopyranosonate in the cytosol. R05117 (EC 3.2.1.18), encoded by NZ_JAMGSI010000001_1_1010 or NZ_JAMGSI010000002_1_460.
- H2O + GT1b -> GD1b + 5-acetamido-3,5-dideoxy-D-glycero-beta-D-galacto-non-2-ulopyranosonate in the cytosol. R05117 (EC 3.2.1.18), encoded by NZ_JAMGSI010000001_1_1010 or NZ_JAMGSI010000002_1_460.
- H2O + Manninotriose -> Galactose + Melibiose in the cytosol. rxn03838 (EC 3.2.1.22), encoded by NZ_JAMGSI010000001_1_123 or NZ_JAMGSI010000001_1_253 or NZ_JAMGSI010000002_1_425 or NZ_JAMGSI010000002_1_913.
- H2O + Melibiose -> D-Glucose + Galactose in the cytosol. melibiose galactohydrolase (EC 3.2.1.22), encoded by NZ_JAMGSI010000001_1_123 or NZ_JAMGSI010000001_1_253 or NZ_JAMGSI010000002_1_425 or NZ_JAMGSI010000002_1_913.
- H2O + Melibiose -> beta-D-Glucose + alpha-D-Galactose in the cytosol. alpha-D-galactosidase (EC 3.2.1.22), encoded by NZ_JAMGSI010000001_1_123 or NZ_JAMGSI010000001_1_253 or NZ_JAMGSI010000002_1_425 or NZ_JAMGSI010000002_1_913.
- H2O + Melibiose -> ALPHA-D-GLUCOSE + alpha-D-Galactose in the cytosol. melibiose galactohydrolase (EC 3.2.1.22), encoded by NZ_JAMGSI010000001_1_123 or NZ_JAMGSI010000001_1_253 or NZ_JAMGSI010000002_1_425 or NZ_JAMGSI010000002_1_913.
- H2O + GD1a -> Neu5Ac + GM1 in the cytosol. rxn06760 (EC 3.2.1.18), encoded by NZ_JAMGSI010000001_1_1010 or NZ_JAMGSI010000002_1_460.
- H2O + GM1 -> Galactose + GM2 in the cytosol. D-Galactosyl-N-acetyl-D-galactosaminyl-(N-acetylneuraminyl)-D- galactosyl-D-glucosylceramide galactohydrolase (EC 3.2.1.23), encoded by NZ_JAMGSI010000001_1_476 or NZ_JAMGSI010000001_1_504 or NZ_JAMGSI010000002_1_463 or NZ_JAMGSI010000002_1_531 or NZ_JAMGSI010000002_1_832 or NZ_JAMGSI010000003_1_88.
- H2O + GM1 -> beta D-Galactose + GM2 in the cytosol. D-Galactosyl-N-acetyl-D-galactosaminyl-(N-acetylneuraminyl)-D- galactosyl-D-glucosylceramide galactohydrolase (EC 3.2.1.23), encoded by NZ_JAMGSI010000001_1_476 or NZ_JAMGSI010000001_1_504 or NZ_JAMGSI010000002_1_463 or NZ_JAMGSI010000002_1_531 or NZ_JAMGSI010000002_1_832 or NZ_JAMGSI010000003_1_88.
- H2O + GM1 -> GM2 + alpha-D-Galactose in the cytosol. D-Galactosyl-N-acetyl-D-galactosaminyl-(N-acetylneuraminyl)-D- galactosyl-D-glucosylceramide galactohydrolase (EC 3.2.1.23), encoded by NZ_JAMGSI010000001_1_476 or NZ_JAMGSI010000001_1_504 or NZ_JAMGSI010000002_1_463 or NZ_JAMGSI010000002_1_531 or NZ_JAMGSI010000002_1_832 or NZ_JAMGSI010000003_1_88.
- H2O + Digalactosylceramide -> Galactose + Cerebroside in the cytosol. Digalactosylceramide galactohydrolase (EC 3.2.1.22), encoded by NZ_JAMGSI010000001_1_123 or NZ_JAMGSI010000001_1_253 or NZ_JAMGSI010000002_1_425 or NZ_JAMGSI010000002_1_913.
- H2O + DGDG -> Galactose + MGDG in the cytosol. Digalactosyl-diacylglycerol galactohydrolase (EC 3.2.1.22), encoded by NZ_JAMGSI010000001_1_123 or NZ_JAMGSI010000001_1_253 or NZ_JAMGSI010000002_1_425 or NZ_JAMGSI010000002_1_913.
- H2O + Chitobiose -> 2 N-Acetyl-beta-D-glucosamine in the cytosol. chitobiose N-acetylglucosaminohydrolase (EC 3.2.1.52), encoded by NZ_JAMGSI010000001_1_1160 or NZ_JAMGSI010000001_1_1172 or NZ_JAMGSI010000001_1_479 or NZ_JAMGSI010000001_1_765 or NZ_JAMGSI010000001_1_766 or NZ_JAMGSI010000002_1_1042 or NZ_JAMGSI010000002_1_237 or NZ_JAMGSI010000002_1_414 or NZ_JAMGSI010000002_1_602 or NZ_JAMGSI010000002_1_712.
- H2O + Galactosylglycerol -> Glycerol + beta D-Galactose in the cytosol. Galactosylglycerol galactohydrolase (EC 3.2.1.22), encoded by NZ_JAMGSI010000001_1_123 or NZ_JAMGSI010000001_1_253 or NZ_JAMGSI010000002_1_425 or NZ_JAMGSI010000002_1_913.
- H2O + Galactosylglycerol -> Glycerol + alpha-D-Galactose in the cytosol. Galactosylglycerol galactohydrolase (EC 3.2.1.22), encoded by NZ_JAMGSI010000001_1_123 or NZ_JAMGSI010000001_1_253 or NZ_JAMGSI010000002_1_425 or NZ_JAMGSI010000002_1_913.
- H2O + Galactinol -> L-Inositol + beta D-Galactose in the cytosol. 1-alpha-D-Galactosyl-myo-inositol galactohydrolase (EC 3.2.1.22), encoded by NZ_JAMGSI010000001_1_123 or NZ_JAMGSI010000001_1_253 or NZ_JAMGSI010000002_1_425 or NZ_JAMGSI010000002_1_913.
- H2O + Galactinol -> L-Inositol + alpha-D-Galactose in the cytosol. 1-alpha-D-Galactosyl-myo-inositol galactohydrolase (EC 3.2.1.22), encoded by NZ_JAMGSI010000001_1_123 or NZ_JAMGSI010000001_1_253 or NZ_JAMGSI010000002_1_425 or NZ_JAMGSI010000002_1_913.
- H2O + Epimelibiose -> alpha-D-Galactose + ALPHA-D-MANNOSE in the cytosol. Epimelibiose galactohydrolase (EC 3.2.1.22), encoded by NZ_JAMGSI010000001_1_123 or NZ_JAMGSI010000001_1_253 or NZ_JAMGSI010000002_1_425 or NZ_JAMGSI010000002_1_913.
- H2O + Melibiitol -> Sorbitol + beta D-Galactose in the cytosol. Melibiitol galactohydrolase (EC 3.2.1.22), encoded by NZ_JAMGSI010000001_1_123 or NZ_JAMGSI010000001_1_253 or NZ_JAMGSI010000002_1_425 or NZ_JAMGSI010000002_1_913.
- H2O + Melibiitol -> Sorbitol + alpha-D-Galactose in the cytosol. Melibiitol galactohydrolase (EC 3.2.1.22), encoded by NZ_JAMGSI010000001_1_123 or NZ_JAMGSI010000001_1_253 or NZ_JAMGSI010000002_1_425 or NZ_JAMGSI010000002_1_913.
- H2O + Stachyose -> Melitose + beta D-Galactose in the cytosol. R03634 (EC 3.2.1.22), encoded by NZ_JAMGSI010000001_1_123 or NZ_JAMGSI010000001_1_253 or NZ_JAMGSI010000002_1_425 or NZ_JAMGSI010000002_1_913.
- H2O + Stachyose -> Melitose + alpha-D-Galactose in the cytosol. R03634 (EC 3.2.1.22), encoded by NZ_JAMGSI010000001_1_123 or NZ_JAMGSI010000001_1_253 or NZ_JAMGSI010000002_1_425 or NZ_JAMGSI010000002_1_913.
- H2O + GM4 -> Cerebroside + 5-acetamido-3,5-dideoxy-D-glycero-alpha-D-galacto-non-2-ulopyranosonate in the cytosol. Acylneuraminyl hydrolase (EC 3.2.1.18), encoded by NZ_JAMGSI010000001_1_1010 or NZ_JAMGSI010000002_1_460.
- H2O + GM4 -> Cerebroside + 5-acetamido-3,5-dideoxy-D-glycero-beta-D-galacto-non-2-ulopyranosonate in the cytosol. Acylneuraminyl hydrolase (EC 3.2.1.18), encoded by NZ_JAMGSI010000001_1_1010 or NZ_JAMGSI010000002_1_460.
- H2O + Digalactosylceramide -> beta D-Galactose + Cerebroside in the cytosol. Digalactosylceramide galactohydrolase (EC 3.2.1.22), encoded by NZ_JAMGSI010000001_1_123 or NZ_JAMGSI010000001_1_253 or NZ_JAMGSI010000002_1_425 or NZ_JAMGSI010000002_1_913.
- H2O + Digalactosylceramide -> Cerebroside + alpha-D-Galactose in the cytosol. Digalactosylceramide galactohydrolase (EC 3.2.1.22), encoded by NZ_JAMGSI010000001_1_123 or NZ_JAMGSI010000001_1_253 or NZ_JAMGSI010000002_1_425 or NZ_JAMGSI010000002_1_913.
- H2O + Globoside -> Trihexosylceramide + N-Acetyl-beta-D-galactosamine in the cytosol. Trihexosylceramide N-acetylhexosaminohydrolase (EC 3.2.1.52), encoded by NZ_JAMGSI010000001_1_1160 or NZ_JAMGSI010000001_1_1172 or NZ_JAMGSI010000001_1_479 or NZ_JAMGSI010000001_1_765 or NZ_JAMGSI010000001_1_766 or NZ_JAMGSI010000002_1_1042 or NZ_JAMGSI010000002_1_237 or NZ_JAMGSI010000002_1_414 or NZ_JAMGSI010000002_1_602 or NZ_JAMGSI010000002_1_712.
- H2O + 2,3-Di-O-acyl-1-O-(6-O-alpha-D-galactosyl-beta-D-galactosyl)-D- glycerol -> beta D-Galactose + MGDG in the cytosol. Digalactosyl-diacylglycerol galactohydrolase (EC 3.2.1.22), encoded by NZ_JAMGSI010000001_1_123 or NZ_JAMGSI010000001_1_253 or NZ_JAMGSI010000002_1_425 or NZ_JAMGSI010000002_1_913.
- H2O + 2,3-Di-O-acyl-1-O-(6-O-alpha-D-galactosyl-beta-D-galactosyl)-D- glycerol -> MGDG + alpha-D-Galactose in the cytosol. Digalactosyl-diacylglycerol galactohydrolase (EC 3.2.1.22), encoded by NZ_JAMGSI010000001_1_123 or NZ_JAMGSI010000001_1_253 or NZ_JAMGSI010000002_1_425 or NZ_JAMGSI010000002_1_913.
- H2O + GD1a -> GM1 + 5-acetamido-3,5-dideoxy-D-glycero-alpha-D-galacto-non-2-ulopyranosonate in the cytosol. R04650 (EC 3.2.1.18), encoded by NZ_JAMGSI010000001_1_1010 or NZ_JAMGSI010000002_1_460.
- H2O + GD1a -> GM1 + 5-acetamido-3,5-dideoxy-D-glycero-beta-D-galacto-non-2-ulopyranosonate in the cytosol. R04650 (EC 3.2.1.18), encoded by NZ_JAMGSI010000001_1_1010 or NZ_JAMGSI010000002_1_460.
- H2O + GA1 -> beta D-Galactose + GA2 in the cytosol. Gal-beta1->3GalNAc-beta1->4Gal-beta1->4Glc-beta1->1'Cer galactohydrolase (EC 3.2.1.23), encoded by NZ_JAMGSI010000001_1_476 or NZ_JAMGSI010000001_1_504 or NZ_JAMGSI010000002_1_463 or NZ_JAMGSI010000002_1_531 or NZ_JAMGSI010000002_1_832 or NZ_JAMGSI010000003_1_88.
- H2O + GA1 -> GA2 + alpha-D-Galactose in the cytosol. Gal-beta1->3GalNAc-beta1->4Gal-beta1->4Glc-beta1->1'Cer galactohydrolase (EC 3.2.1.23), encoded by NZ_JAMGSI010000001_1_476 or NZ_JAMGSI010000001_1_504 or NZ_JAMGSI010000002_1_463 or NZ_JAMGSI010000002_1_531 or NZ_JAMGSI010000002_1_832 or NZ_JAMGSI010000003_1_88.
- H2O + GQ1 -> GT1b + 5-acetamido-3,5-dideoxy-D-glycero-alpha-D-galacto-non-2-ulopyranosonate in the cytosol. Acylneuraminyl hydrolase (EC 3.2.1.18), encoded by NZ_JAMGSI010000001_1_1010 or NZ_JAMGSI010000002_1_460.
- H2O + GQ1 -> GT1b + 5-acetamido-3,5-dideoxy-D-glycero-beta-D-galacto-non-2-ulopyranosonate in the cytosol. Acylneuraminyl hydrolase (EC 3.2.1.18), encoded by NZ_JAMGSI010000001_1_1010 or NZ_JAMGSI010000002_1_460.
- H2O + Manninotriose -> Melibiose + alpha-D-Galactose in the cytosol. R05549 (EC 3.2.1.22), encoded by NZ_JAMGSI010000001_1_123 or NZ_JAMGSI010000001_1_253 or NZ_JAMGSI010000002_1_425 or NZ_JAMGSI010000002_1_913.
- H2O + N-Acetyl-beta-D-glucosaminyl-1,6-(N-acetyl-beta-D-glucosaminyl-1,3)- N-acetyl-D-galactosaminyl-R -> N-Acetyl-beta-D-glucosaminyl-1,3-N-acetyl-D-galactosaminyl-R + N-Acetyl-D-glucosamine in the extracellular space. N-acetylglucosaminidase, extracellular (EC 3.2.1.49), encoded by NZ_JAMGSI010000001_1_1287 or NZ_JAMGSI010000002_1_354.
- H2O + N-Acetyl-beta-D-glucosaminyl-1,3-N-acetyl-D-galactosaminyl-R -> N-Acetyl-D-glucosamine + -[GalNAc(alpha1->O)]Ser- in the extracellular space. N-acetylglucosaminidase, extracellular (EC 3.2.1.49), encoded by NZ_JAMGSI010000001_1_1287 or NZ_JAMGSI010000002_1_354.
- H2O + -[GalNAc(alpha1->O)]Ser- -> N-Acetyl-D-chondrosamine + Protein-Linked Serine Or Threonine Residue (O-Glycosylation Site)-e0 in the extracellular space. N-acetylglucosaminidase, extracellular (EC 3.2.1.49), encoded by NZ_JAMGSI010000001_1_1287 or NZ_JAMGSI010000002_1_354.
- H2O + 3'-sialyllactose-c0 -> LACT + Neu5Ac in the cytosol. 3’-Sialyllactose hydrolase (EC 3.2.1.18), encoded by NZ_JAMGSI010000001_1_1010 or NZ_JAMGSI010000002_1_460.
- H2O + 6'-sialyllactose-c0 -> LACT + Neu5Ac in the cytosol. 6’-Sialyllactose hydrolase (EC 3.2.1.18), encoded by NZ_JAMGSI010000001_1_1010 or NZ_JAMGSI010000002_1_460.